Pathway: Metabolic pathways - Dichelobacter nodosus (part 4 of 4)
KEGG pathway dno01100
Organism: Dichelobacter nodosus (Prokaryotes > Bacteria > other Gammaproteobacteria > Dichelobacter)
Derived from the reference map by orthology, which does not show that the pathway is active here.

Further reactions:
- ATP <=> dATP. ATP + Formate <=> dATP + CO2 + H2O (R11634, EC 1.1.98.6). Catalysed by ribonucleoside-triphosphate reductase (formate): nrdD.
- 1-(5'-Phosphoribosyl)-5-amino-4-imidazolecarboxamide <=> 5-Amino-4-imidazolecarboxyamide. 1-(5'-Phosphoribosyl)-5-amino-4-imidazolecarboxamide + Diphosphate <=> 5-Amino-4-imidazolecarboxyamide + 5-Phospho-alpha-D-ribose 1-diphosphate (R04378, EC 2.4.2.7). Catalysed by adenine phosphoribosyltransferase: apt.
- Hypoxanthine <=> Deoxyinosine. Deoxyinosine + Orthophosphate <=> Hypoxanthine + 2-Deoxy-D-ribose 1-phosphate (R02748, EC 2.4.2.1). Catalysed by purine-nucleoside phosphorylase: deoD.
- IMP <=> Hypoxanthine. IMP + Diphosphate <=> Hypoxanthine + 5-Phospho-alpha-D-ribose 1-diphosphate (R01132, EC 2.4.2.8). Catalysed by hypoxanthine phosphoribosyltransferase: DNO_0023.
- Dimethylallyl diphosphate <=> tRNA containing 6-isopentenyladenosine. Dimethylallyl diphosphate + tRNA adenine <=> Diphosphate + tRNA containing 6-isopentenyladenosine (R01122, EC 2.5.1.75). Catalysed by tRNA dimethylallyltransferase: miaA (DNO_1117).
- 2-Oxobutanoate <=> Propanoyl-CoA. 2-Oxobutanoate + CoA <=> Propanoyl-CoA + Formate (R06987, EC 2.3.1.54). Catalysed by formate C-acetyltransferase: pflB.
- D-Fructose 1-phosphate <=> Glycerone phosphate. D-Fructose 1-phosphate <=> Glycerone phosphate + D-Glyceraldehyde (R02568, EC 4.1.2.13). Catalysed by fructose-bisphosphate aldolase, class II: fba.
- D-Fructose 1-phosphate <=> D-Fructose 1,6-bisphosphate. ATP + D-Fructose 1-phosphate <=> ADP + D-Fructose 1,6-bisphosphate (R13203, EC 2.7.1.56). Catalysed by 1-phosphofructokinase: DNO_0583.
- D-Fructose <=> D-Fructose 1-phosphate. Protein N(pi)-phospho-L-histidine + D-Fructose <=> Protein histidine + D-Fructose 1-phosphate (R03232, EC 2.7.1.202). Catalysed by fructose PTS system EIIBC or EIIC component: DNO_0610.
- CTP <=> CMP. CTP + H2O <=> CMP + Diphosphate (R00515, EC 3.6.1.-). Catalysed by nucleoside triphosphate pyrophosphatase: maf-1 (DNO_0492).
- CMP <=> Cytidine. CMP + H2O <=> Cytidine + Orthophosphate (R00511, EC 3.1.3.5). Catalysed by 5'/3'-nucleotidase: surE.
- CDP <=> CMP. ATP + CMP <=> ADP + CDP (R00512, EC 2.7.4.25). Catalysed by CMP/dCMP kinase: cmk (DNO_0112).
- dCTP <=> dUTP. dCTP + H2O <=> dUTP + Ammonia (R02325, EC 3.5.4.13). Catalysed by dCTP deaminase: DNO_0507.
- dUDP <=> dUMP. ATP + dUMP <=> ADP + dUDP (R02098, EC 2.7.4.9). Catalysed by dTMP kinase: tmk.
- dUTP <=> UTP. UTP + Formate <=> dUTP + CO2 + H2O (R11635, EC 1.1.98.6). Catalysed by ribonucleoside-triphosphate reductase (formate): nrdD.
- CTP <=> dCTP. CTP + Formate <=> dCTP + CO2 + H2O (R11636, EC 1.1.98.6). Catalysed by ribonucleoside-triphosphate reductase (formate): nrdD.
- L-Lysine <=> (3S)-3,6-Diaminohexanoate (R00461, EC 5.4.3.2). Catalysed by lysine 2,3-aminomutase: kamA (DNO_0590).
- L-Serine <=> Dehydroalanine. L-Serine <=> Dehydroalanine + H2O (R00590, EC 4.3.1.17). Catalysed by L-serine dehydratase: sdaA.
- L-Serine <=> 5,10-Methylenetetrahydromethanopterin. L-Serine + 5,6,7,8-Tetrahydromethanopterin <=> 5,10-Methylenetetrahydromethanopterin + Glycine + H2O (R09099, EC 2.1.2.1). Catalysed by glycine hydroxymethyltransferase: glyA.
- N-Acetyl-D-glucosamine <=> N-Acetyl-alpha-D-glucosamine 1-phosphate. N-Acetyl-D-glucosamine + ATP <=> N-Acetyl-alpha-D-glucosamine 1-phosphate + ADP (R08968, EC 2.7.1.162, 2.7.1.-). Catalysed by N-acetylmuramate 1-kinase: DNO_0512.
- Chitobiose <=> N-Acetyl-D-glucosamine. Chitobiose + H2O <=> 2 N-Acetyl-D-glucosamine (R00022, EC 3.2.1.52). Catalysed by beta-N-acetylhexosaminidase: DNO_0021.
- Uroporphyrinogen I <=> Coproporphyrinogen I. Uroporphyrinogen I <=> Coproporphyrinogen I + 4 CO2 (R04972, EC 4.1.1.37). Catalysed by uroporphyrinogen decarboxylase: hemE.
- Hydroxyproline <=> L-1-Pyrroline-3-hydroxy-5-carboxylate. Hydroxyproline + NAD+ <=> L-1-Pyrroline-3-hydroxy-5-carboxylate + NADH + H+ (R03291, EC 1.5.1.2). Catalysed by pyrroline-5-carboxylate reductase: proC.
- Hydroxyproline <=> L-1-Pyrroline-3-hydroxy-5-carboxylate. Hydroxyproline + NADP+ <=> L-1-Pyrroline-3-hydroxy-5-carboxylate + NADPH + H+ (R03293, EC 1.5.1.2). Catalysed by pyrroline-5-carboxylate reductase: proC.
- UMP <=> UTP. UTP + H2O <=> UMP + Diphosphate (R00662, EC 3.6.1.-). Catalysed by nucleoside triphosphate pyrophosphatase: maf-1.
- UMP <=> Uridine. UMP + H2O <=> Uridine + Orthophosphate (R00963, EC 3.1.3.5). Catalysed by 5'/3'-nucleotidase: surE.
- UMP <=> Uracil. UMP + Diphosphate <=> Uracil + 5-Phospho-alpha-D-ribose 1-diphosphate (R00966, EC 2.4.2.9). Catalysed by uracil phosphoribosyltransferase: upp (DNO_0586).
- Thiamin diphosphate <=> Thiamin monophosphate. Thiamin diphosphate + H2O <=> Thiamin monophosphate + Orthophosphate (R00615, EC 3.6.1.-). Catalysed by ribosome biogenesis GTPase / thiamine phosphate phosphatase: DNO_0649.
- Thiamin diphosphate <=> Thiamin triphosphate. Thiamin diphosphate + ADP <=> Thiamin triphosphate + AMP (R11319, EC 2.7.4.3). Catalysed by adenylate kinase: adk.
- Inositol 1-phosphate <=> myo-Inositol. Inositol 1-phosphate + H2O <=> myo-Inositol + Orthophosphate (R01185, EC 3.1.3.25). Catalysed by myo-inositol-1(or 4)-monophosphatase: DNO_0803.
- 2-Polyprenyl-6-methoxy-1,4-benzoquinone <=> 2-Polyprenyl-3-methyl-6-methoxy-1,4-benzoquinone. 2-Polyprenyl-6-methoxy-1,4-benzoquinone + S-Adenosyl-L-methionine <=> 2-Polyprenyl-3-methyl-6-methoxy-1,4-benzoquinone + S-Adenosyl-L-homocysteine (R08774). Catalysed by demethylmenaquinone methyltransferase / 2-methoxy-6-polyprenyl-1,4-benzoquinol methylase: ubiE.
- Links Ubiquinol and Ubiquinone. 2 Ubiquinol + Oxygen + 4 H+ <=> 2 Ubiquinone + 2 H2O + 4 H+ (R11325, EC 7.1.1.7). Catalysed by cytochrome bd ubiquinol oxidase subunit I: cydA (DNO_0100); cytochrome bd ubiquinol oxidase subunit II: cydB (DNO_0099).
- meso-2,6-Diaminoheptanedioate <=> UDP-N-acetylmuramoyl-L-alanyl-gamma-D-glutamyl-meso-2,6-diaminopimelate. ATP + UDP-N-acetylmuramoyl-L-alanyl-D-glutamate + meso-2,6-Diaminoheptanedioate <=> ADP + Orthophosphate + UDP-N-acetylmuramoyl-L-alanyl-gamma-D-glutamyl-meso-2,6-diaminopimelate (R02788, EC 6.3.2.13). Catalysed by UDP-N-acetylmuramoyl-L-alanyl-D-glutamate--2,6-diaminopimelate ligase: murE (DNO_0986).
- UDP-N-acetylmuramoyl-L-alanyl-gamma-D-glutamyl-meso-2,6-diaminopimelate <=> UDP-N-acetylmuramoyl-L-alanyl-D-glutamyl-6-carboxy-L-lysyl-D-alanyl-D-alanine. ATP + UDP-N-acetylmuramoyl-L-alanyl-gamma-D-glutamyl-meso-2,6-diaminopimelate + D-Alanyl-D-alanine <=> ADP + Orthophosphate + UDP-N-acetylmuramoyl-L-alanyl-D-glutamyl-6-carboxy-L-lysyl-D-alanyl-D-alanine (R04617, EC 6.3.2.10). Catalysed by UDP-N-acetylmuramoyl-tripeptide--D-alanyl-D-alanine ligase: murF (DNO_0985).
- UDP-N-acetylmuramoyl-L-alanyl-D-glutamyl-6-carboxy-L-lysyl-D-alanyl-D-alanine <=> Undecaprenyl-diphospho-N-acetylmuramoyl-L-alanyl-D-glutamyl-meso-2,6-diaminopimeloyl-D-alanyl-D-alanine. UDP-N-acetylmuramoyl-L-alanyl-D-glutamyl-6-carboxy-L-lysyl-D-alanyl-D-alanine + di-trans,poly-cis-Undecaprenyl phosphate <=> UMP + Undecaprenyl-diphospho-N-acetylmuramoyl-L-alanyl-D-glutamyl-meso-2,6-diaminopimeloyl-D-alanyl-D-alanine (R05630, EC 2.7.8.13). Catalysed by phospho-N-acetylmuramoyl-pentapeptide-transferase: mraY (DNO_0984).
- Undecaprenyl-diphospho-N-acetylmuramoyl-L-alanyl-D-glutamyl-meso-2,6-diaminopimeloyl-D-alanyl-D-alanine <=> Undecaprenyl-diphospho-N-acetylmuramoyl-(N-acetylglucosamine)-L-alanyl-D-glutamyl-meso-2,6-diaminopimeloyl-D-alanyl-D-alanine. Undecaprenyl-diphospho-N-acetylmuramoyl-L-alanyl-D-glutamyl-meso-2,6-diaminopimeloyl-D-alanyl-D-alanine + UDP-N-acetyl-alpha-D-glucosamine <=> Undecaprenyl-diphospho-N-acetylmuramoyl-(N-acetylglucosamine)-L-alanyl-D-glutamyl-meso-2,6-diaminopimeloyl-D-alanyl-D-alanine + UDP (R05032, EC 2.4.1.227). Catalysed by UDP-N-acetylglucosamine--N-acetylmuramyl-(pentapeptide) pyrophosphoryl-undecaprenol N-acetylglucosamine transferase: murG (DNO_0981).
- Nicotinate D-ribonucleotide <=> Nicotinate. Nicotinate D-ribonucleotide + Diphosphate + ADP + Orthophosphate <=> Nicotinate + 5-Phospho-alpha-D-ribose 1-diphosphate + ATP + H2O + H+ (R01724, EC 6.3.4.21). Catalysed by nicotinate phosphoribosyltransferase: pncB (DNO_0196).
- Nicotinate D-ribonucleotide <=> Nicotinate D-ribonucleoside. Nicotinate D-ribonucleotide + H2O <=> Nicotinate D-ribonucleoside + Orthophosphate (R03346, EC 3.1.3.5). Catalysed by 5'/3'-nucleotidase: surE.
- Nicotinate D-ribonucleoside <=> Nicotinate. Nicotinate D-ribonucleoside + Orthophosphate <=> Nicotinate + alpha-D-Ribose 1-phosphate + H+ (R02295, EC 2.4.2.1). Catalysed by purine-nucleoside phosphorylase: deoD.
- NAD+ <=> NADP+. ATP + NAD+ <=> ADP + NADP+ (R00104, EC 2.7.1.23). Catalysed by NAD+ kinase: DNO_1062.
- NAD+ <=> Nicotinamide. NAD+ + Histone N6-acetyl-L-lysine + H2O <=> Nicotinamide + Histone-L-lysine + O-Acetyl-ADP-ribose + H+ (R10633, EC 2.3.1.286). Catalysed by NAD-dependent protein deacetylase/lipoamidase: DNO_1032.
- NAD+ <=> Nicotinamide. NAD+ + Protein N6-acetyl-L-lysine + H2O <=> Nicotinamide + Protein lysine + O-Acetyl-ADP-ribose + H+ (R10634, EC 2.3.1.286). Catalysed by NAD-dependent protein deacetylase/lipoamidase: DNO_1032.
- dGDP <=> dGTP. dGTP + Pyruvate <=> dGDP + Phosphoenolpyruvate (R01858, EC 2.7.1.40). Catalysed by pyruvate kinase: pyk.
- dGDP <=> dGMP. ATP + dGMP <=> ADP + dGDP (R02090, EC 2.7.4.8). Catalysed by guanylate kinase: DNO_0645.
- dCDP <=> dCMP. ATP + dCMP <=> ADP + dCDP (R01665, EC 2.7.4.25). Catalysed by CMP/dCMP kinase: cmk.
- L-Alanine <=> D-Alanine (R00401, EC 5.1.1.1). Catalysed by alanine racemase: alr (DNO_0325).
- L-Citrulline <=> L-Arginine. L-Arginine + H2O <=> L-Citrulline + Ammonia (R00552, EC 3.5.3.6). Catalysed by arginine deiminase: arcA (DNO_1075).
- Pyridoxal phosphate <=> Pyridoxamine phosphate. Pyridoxamine phosphate + H2O + Oxygen <=> Pyridoxal phosphate + Ammonia + Hydrogen peroxide (R00277, EC 1.4.3.5). Catalysed by pyridoxamine 5'-phosphate oxidase: pdxH.
- Pyridoxamine phosphate <=> Pyridoxamine. ATP + Pyridoxamine <=> ADP + Pyridoxamine phosphate (R02493, EC 2.7.1.35). Catalysed by pyridoxine kinase: pdxK.
- Thymine <=> Thymidine. Thymidine + Orthophosphate <=> Thymine + 2-Deoxy-D-ribose 1-phosphate (R01570, EC 2.4.2.4). Catalysed by thymidine phosphorylase: deoA (DNO_0908).
- dTTP <=> dTMP. dTTP + H2O <=> dTMP + Diphosphate (R11323, EC 3.6.1.-). Catalysed by nucleoside triphosphate pyrophosphatase: maf-1.
- Thymidine <=> dTMP. dTMP + H2O <=> Thymidine + Orthophosphate (R01569, EC 3.1.3.5). Catalysed by 5'/3'-nucleotidase: surE.
- 3-Hydroxypimeloyl-CoA <=> 3-Oxopimeloyl-CoA. 3-Hydroxypimeloyl-CoA + NAD+ <=> 3-Oxopimeloyl-CoA + NADH + H+ (R05305, EC 1.1.1.35). Catalysed by 3-hydroxyacyl-CoA dehydrogenase: DNO_1136.
- Biotin <=> Biotinyl-5'-AMP. ATP + Biotin <=> Diphosphate + Biotinyl-5'-AMP (R01074, EC 6.3.4.15). Catalysed by BirA family transcriptional regulator, biotin operon repressor / biotin---[acetyl-CoA-carboxylase] ligase: birA (DNO_0541).
- Biotinyl-5'-AMP <=> Holo-[carboxylase]. Biotinyl-5'-AMP + Apo-[carboxylase] <=> AMP + Holo-[carboxylase] (R05145, EC 6.3.4.15). Catalysed by BirA family transcriptional regulator, biotin operon repressor / biotin---[acetyl-CoA-carboxylase] ligase: birA.
- HCO3- <=> CO2. HCO3- + H+ <=> CO2 + H2O (R10092, EC 4.2.1.1). Catalysed by carbonic anhydrase: DNO_1085.
- Tetrahydrobiopterin <=> 7,8-Dihydrobiopterin. Tetrahydrobiopterin + NADP+ <=> 7,8-Dihydrobiopterin + NADPH + H+ (R11765, EC 1.5.1.3). Catalysed by dihydrofolate reductase: folA.
- Propanoate <=> Propanoyl phosphate. ATP + Propanoate <=> ADP + Propanoyl phosphate (R01353, EC 2.7.2.1). Catalysed by acetate kinase: ackA.
- myo-Inositol 4-phosphate <=> myo-Inositol. myo-Inositol 4-phosphate + H2O <=> myo-Inositol + Orthophosphate (R01186, EC 3.1.3.25). Catalysed by myo-inositol-1(or 4)-monophosphatase: DNO_0803.
- 3'-Phosphoadenylyl sulfate <=> Adenylyl sulfate. 3'-Phosphoadenylyl sulfate + H2O <=> Adenylyl sulfate + Orthophosphate (R00508, EC 3.1.3.7). Catalysed by 3'(2'), 5'-bisphosphate nucleotidase: cysQ (DNO_1011).
- UDP-L-arabinose <=> UDP-L-arabinofuranose (R09009, EC 5.4.99.9). Catalysed by UDP-galactopyranose mutase: glf.
- sn-Glycerol 3-phosphate <=> Glycerone phosphate. sn-Glycerol 3-phosphate + NAD+ <=> Glycerone phosphate + NADH + H+ (R00842, EC 1.1.1.94). Catalysed by glycerol-3-phosphate dehydrogenase (NAD(P)+): DNO_0293.
- sn-Glycerol 3-phosphate <=> Glycerone phosphate. sn-Glycerol 3-phosphate + NADP+ <=> Glycerone phosphate + NADPH + H+ (R00844, EC 1.1.1.94). Catalysed by glycerol-3-phosphate dehydrogenase (NAD(P)+): DNO_0293.
- sn-Glycerol 3-phosphate <=> Glycerol. ATP + Glycerol <=> ADP + sn-Glycerol 3-phosphate (R00847, EC 2.7.1.30). Catalysed by glycerol kinase: glpK (DNO_0213).
- sn-Glycerol 3-phosphate <=> Glycerone phosphate. sn-Glycerol 3-phosphate + FAD <=> Glycerone phosphate + FADH2 (R00848, EC 1.1.5.3). Catalysed by glycerol-3-phosphate dehydrogenase: DNO_0212.
- sn-Glycerol 3-phosphate <=> 1-Acyl-sn-glycerol 3-phosphate. Acyl phosphate + sn-Glycerol 3-phosphate <=> 1-Acyl-sn-glycerol 3-phosphate + Orthophosphate (R12241, EC 2.3.1.275). Catalysed by acyl phosphate:glycerol-3-phosphate acyltransferase: DNO_1077.
- N-Acetyl-D-glucosamine 6-phosphate <=> D-Glucosamine 6-phosphate. N-Acetyl-D-glucosamine 6-phosphate + H2O <=> D-Glucosamine 6-phosphate + Acetate (R02059, EC 3.5.1.25). Catalysed by N-acetylglucosamine-6-phosphate deacetylase: nagA (DNO_0309).
- CDP-diacylglycerol <=> Phosphatidylglycerophosphate. CDP-diacylglycerol + sn-Glycerol 3-phosphate <=> CMP + Phosphatidylglycerophosphate (R01801, EC 2.7.8.5). Catalysed by CDP-diacylglycerol---glycerol-3-phosphate 3-phosphatidyltransferase: pgsA (DNO_0306).
- Phosphatidylglycerophosphate <=> Phosphatidylglycerol. Phosphatidylglycerophosphate + H2O <=> Phosphatidylglycerol + Orthophosphate (R02029, EC 3.1.3.27). Catalysed by phosphatidylglycerophosphatase A: pgpA (DNO_0668).
- D-Glucose 6-phosphate <=> D-Fructose 6-phosphate (R00771, EC 5.3.1.9). Catalysed by glucose-6-phosphate isomerase: pgi.
- Cys-Gly <=> Glycine + L-Cysteine. Cys-Gly + H2O <=> L-Cysteine + Glycine (R00899, EC 3.4.11.1, 3.4.11.2, 3.4.13.-). Catalysed by leucyl aminopeptidase: DNO_1151; aminopeptidase N: DNO_0019; dipeptidase D: DNO_0013, DNO_0049.
- Glutathione <=> R-S-Glutathione. RX + Glutathione <=> Halide + R-S-Glutathione (R03522, EC 2.5.1.18). Catalysed by glutathione S-transferase: DNO_0086.
- R-S-Cysteinylglycine <=> S-Substituted L-cysteine. R-S-Cysteinylglycine + H2O <=> S-Substituted L-cysteine + Glycine (R04951, EC 3.4.11.1, 3.4.11.2, 3.4.13.-). Catalysed by leucyl aminopeptidase: DNO_1151; aminopeptidase N: DNO_0019; dipeptidase D: DNO_0013, DNO_0049.
- Nitroalkane <=> Nitrite. Ethylnitronate + Oxygen + Reduced FMN <=> Acetaldehyde + Nitrite + FMN + H2O (R00025, EC 1.13.12.16). Catalysed by nitronate monooxygenase: DNO_0239.
- L-Asparagine <=> L-Aspartate. L-Asparagine + H2O <=> L-Aspartate + Ammonia (R00485, EC 3.5.1.1). Catalysed by L-asparaginase: DNO_0393.
- ITP <=> IMP. ITP + H2O <=> IMP + Diphosphate (R00720, EC 3.6.1.66). Catalysed by XTP/dITP diphosphohydrolase: rdgB.
- ADP-ribose <=> D-Ribose 5-phosphate. ADP-ribose + H2O <=> AMP + D-Ribose 5-phosphate (R01054, EC 3.6.1.13, 3.6.1.-). Catalysed by ADP-ribose diphosphatase: DNO_0957.
- Acyl-[acyl-carrier protein] <=> trans-2,3-Dehydroacyl-[acyl-carrier protein]. Acyl-[acyl-carrier protein] + NADP+ <=> trans-2,3-Dehydroacyl-[acyl-carrier protein] + NADPH + H+ (R01404, EC 1.3.1.10). Catalysed by enoyl-[acyl-carrier protein] reductase I: DNO_0074.
- 2-Amino-2-deoxy-D-gluconate <=> 2-Dehydro-3-deoxy-D-gluconate. 2-Amino-2-deoxy-D-gluconate <=> 2-Dehydro-3-deoxy-D-gluconate + Ammonia (R01544, EC 4.3.1.9). Catalysed by glucosaminate ammonia-lyase: trxB (DNO_1099).
- Deoxycytidine <=> dCMP. dCMP + H2O <=> Deoxycytidine + Orthophosphate (R01664, EC 3.1.3.5). Catalysed by 5'/3'-nucleotidase: surE.
- Pyridoxal <=> Pyridoxamine. Pyridoxamine + H2O + Oxygen <=> Pyridoxal + Ammonia + Hydrogen peroxide (R01710, EC 1.4.3.5). Catalysed by pyridoxamine 5'-phosphate oxidase: pdxH.
- Pyridoxal <=> Pyridoxine. Pyridoxine + Oxygen <=> Pyridoxal + Hydrogen peroxide (R01711, EC 1.4.3.5). Catalysed by pyridoxamine 5'-phosphate oxidase: pdxH.
- Nicotinamide-beta-riboside <=> Nicotinamide. Nicotinamide-beta-riboside + Orthophosphate <=> Nicotinamide + alpha-D-Ribose 1-phosphate (R02294, EC 2.4.2.1). Catalysed by purine-nucleoside phosphorylase: deoD.
- Nicotinamide-beta-riboside <=> Nicotinamide D-ribonucleotide. Nicotinamide D-ribonucleotide + H2O <=> Nicotinamide-beta-riboside + Orthophosphate (R02323, EC 3.1.3.5). Catalysed by 5'/3'-nucleotidase: surE.
- Nicotinamide D-ribonucleotide <=> NAD+. ATP + Nicotinamide D-ribonucleotide <=> Diphosphate + NAD+ (R00137, EC 2.7.7.1). Catalysed by bifunctional NMN adenylyltransferase/nudix hydrolase: DNO_0139.
- Deoxyuridine <=> dUMP. dUMP + H2O <=> Deoxyuridine + Orthophosphate (R02102, EC 3.1.3.5). Catalysed by 5'/3'-nucleotidase: surE.
- Deoxyuridine <=> Uracil. Deoxyuridine + Orthophosphate <=> Uracil + 2-Deoxy-D-ribose 1-phosphate (R02484, EC 2.4.2.4, 2.4.2.1). Catalysed by thymidine phosphorylase: deoA; purine-nucleoside phosphorylase: deoD.
- (R)-S-Lactoylglutathione <=> Methylglyoxal. (R)-S-Lactoylglutathione <=> Glutathione + Methylglyoxal (R02530, EC 4.4.1.5). Catalysed by lactoylglutathione lyase: DNO_0735.
- beta-D-Fructose 6-phosphate <=> alpha-D-Glucose 6-phosphate. alpha-D-Glucose 6-phosphate <=> beta-D-Fructose 6-phosphate (R02740, EC 5.3.1.9). Catalysed by glucose-6-phosphate isomerase: pgi.
- 2-Deoxy-D-ribose 5-phosphate <=> D-Glyceraldehyde 3-phosphate. 2-Deoxy-D-ribose 5-phosphate <=> D-Glyceraldehyde 3-phosphate + Acetaldehyde (R01066, EC 4.1.2.4). Catalysed by deoxyribose-phosphate aldolase: deoC (DNO_0909).
- 3-Oxoacyl-[acyl-carrier protein] <=> (3R)-3-Hydroxyacyl-[acyl-carrier protein]. (3R)-3-Hydroxyacyl-[acyl-carrier protein] + NADP+ <=> 3-Oxoacyl-[acyl-carrier protein] + NADPH + H+ (R02767, EC 1.1.1.100). Catalysed by 3-oxoacyl-[acyl-carrier protein] reductase: DNO_0531, fabG.
- (3R)-3-Hydroxyacyl-[acyl-carrier protein] <=> trans-2,3-Dehydroacyl-[acyl-carrier protein]. (3R)-3-Hydroxyacyl-[acyl-carrier protein] <=> trans-2,3-Dehydroacyl-[acyl-carrier protein] + H2O (R10208, EC 4.2.1.59). Catalysed by 3-hydroxyacyl-[acyl-carrier protein] dehydratase / trans-2-decenoyl-[acyl-carrier protein] isomerase: fabA; 3-hydroxyacyl-[acyl-carrier-protein] dehydratase: fabZ.
- UDP-N-acetylmuramoyl-L-alanine <=> UDP-N-acetylmuramoyl-L-alanyl-D-glutamate. ATP + UDP-N-acetylmuramoyl-L-alanine + D-Glutamate <=> ADP + Orthophosphate + UDP-N-acetylmuramoyl-L-alanyl-D-glutamate (R02783, EC 6.3.2.9). Catalysed by UDP-N-acetylmuramoylalanine--D-glutamate ligase: murD (DNO_0983).
- UDP-N-acetylmuramoyl-L-alanyl-gamma-D-glutamyl-L-lysine <=> UDPMurNAc(oyl-L-Ala-D-gamma-Glu-L-Lys-D-Ala-D-Ala). ATP + UDP-N-acetylmuramoyl-L-alanyl-gamma-D-glutamyl-L-lysine + D-Alanyl-D-alanine <=> ADP + Orthophosphate + UDPMurNAc(oyl-L-Ala-D-gamma-Glu-L-Lys-D-Ala-D-Ala) (R04573, EC 6.3.2.10). Catalysed by UDP-N-acetylmuramoyl-tripeptide--D-alanyl-D-alanine ligase: murF.
- UDPMurNAc(oyl-L-Ala-D-gamma-Glu-L-Lys-D-Ala-D-Ala) <=> MurAc(oyl-L-Ala-D-gamma-Glu-L-Lys-D-Ala-D-Ala)-diphospho-undecaprenol. UDPMurNAc(oyl-L-Ala-D-gamma-Glu-L-Lys-D-Ala-D-Ala) + di-trans,poly-cis-Undecaprenyl phosphate <=> UMP + MurAc(oyl-L-Ala-D-gamma-Glu-L-Lys-D-Ala-D-Ala)-diphospho-undecaprenol (R05629, EC 2.7.8.13). Catalysed by phospho-N-acetylmuramoyl-pentapeptide-transferase: mraY.
- MurAc(oyl-L-Ala-D-gamma-Glu-L-Lys-D-Ala-D-Ala)-diphospho-undecaprenol <=> Undecaprenyl-diphospho-N-acetylmuramoyl-(N-acetylglucosamine)-L-alanyl-gamma-D-glutamyl-L-lysyl-D-alanyl-D-alanine. MurAc(oyl-L-Ala-D-gamma-Glu-L-Lys-D-Ala-D-Ala)-diphospho-undecaprenol + UDP-N-acetyl-alpha-D-glucosamine <=> Undecaprenyl-diphospho-N-acetylmuramoyl-(N-acetylglucosamine)-L-alanyl-gamma-D-glutamyl-L-lysyl-D-alanyl-D-alanine + UDP (R05662, EC 2.4.1.227). Catalysed by UDP-N-acetylglucosamine--N-acetylmuramyl-(pentapeptide) pyrophosphoryl-undecaprenol N-acetylglucosamine transferase: murG.
- XTP <=> Xanthosine 5'-phosphate. XTP + H2O <=> Xanthosine 5'-phosphate + Diphosphate (R02720, EC 3.6.1.66). Catalysed by XTP/dITP diphosphohydrolase: rdgB.
- Pantetheine <=> Pantetheine 4'-phosphate. ATP + Pantetheine <=> ADP + Pantetheine 4'-phosphate (R02971, EC 2.7.1.33). Catalysed by type III pantothenate kinase: DNO_0542.
- UDP-N-acetylmuramoyl-L-alanine <=> UDP-N-acetylmuramate. ATP + UDP-N-acetylmuramate + L-Alanine <=> ADP + Orthophosphate + UDP-N-acetylmuramoyl-L-alanine (R03193, EC 6.3.2.8). Catalysed by UDP-N-acetylmuramate--alanine ligase: murC (DNO_0980).
- 3'-AMP <=> Adenosine. 3'-AMP + H2O <=> Adenosine + Orthophosphate (R01562, EC 3.1.3.6). Catalysed by 5'/3'-nucleotidase: surE.
- 3'-UMP <=> Uridine. 3'-UMP + H2O <=> Uridine + Orthophosphate (R01877, EC 3.1.3.6). Catalysed by 5'/3'-nucleotidase: surE.
- Carbamate <=> Carbamoyl phosphate. ATP + Carbamate <=> ADP + Carbamoyl phosphate (R01395, EC 2.7.2.2). Catalysed by carbamate kinase: arcC.
- L-Selenocysteine <=> L-Alanine + Hydrogen selenide. L-Selenocysteine + Reduced acceptor <=> Hydrogen selenide + L-Alanine + Acceptor (R03599, EC 4.4.1.16). Catalysed by cysteine desulfurase / selenocysteine lyase: sufS (DNO_0834).
- Glutaminyl-tRNA <=> L-Glutamine. ATP + L-Glutamine + tRNA(Gln) <=> AMP + Diphosphate + Glutaminyl-tRNA (R03652, EC 6.1.1.18). Catalysed by glutaminyl-tRNA synthetase: glnS (DNO_1108).
- Glutaminyl-tRNA <=> L-Glutamyl-tRNA(Gln). Glutaminyl-tRNA + L-Glutamate + Orthophosphate + ADP <=> L-Glutamyl-tRNA(Gln) + L-Glutamine + ATP + H2O (R03905, EC 6.3.5.7). Catalysed by aspartyl-tRNA(Asn)/glutamyl-tRNA(Gln) amidotransferase subunit A: gatA (DNO_0969); aspartyl-tRNA(Asn)/glutamyl-tRNA(Gln) amidotransferase subunit B: gatB (DNO_0349); aspartyl-tRNA(Asn)/glutamyl-tRNA(Gln) amidotransferase subunit C: gatC (DNO_0968).
- 3'-CMP <=> Cytidine. 3'-CMP + H2O <=> Cytidine + Orthophosphate (R02370, EC 3.1.3.6). Catalysed by 5'/3'-nucleotidase: surE.
- L-Selenomethionine <=> Selenomethionyl-tRNA(Met). ATP + L-Selenomethionine + tRNA(Met) <=> AMP + Diphosphate + Selenomethionyl-tRNA(Met) (R04773, EC 6.1.1.10). Catalysed by methionyl-tRNA synthetase: metG (DNO_0934).
- Guanosine 3'-phosphate <=> Guanosine. Guanosine 3'-phosphate + H2O <=> Guanosine + Orthophosphate (R02148, EC 3.1.3.6). Catalysed by 5'/3'-nucleotidase: surE.
- N-Acetyl-D-galactosamine <=> N-Acetyl-D-galactosamine 6-phosphate. N-Acetyl-D-galactosamine + Protein N(pi)-phospho-L-histidine <=> N-Acetyl-D-galactosamine 6-phosphate + Protein histidine (R08366, EC 2.7.1.-). Catalysed by N-acetylgalactosamine PTS system EIIA component: DNO_0703.
- D-Galactosamine <=> D-Galactosamine 6-phosphate. D-Galactosamine + Protein N(pi)-phospho-L-histidine <=> D-Galactosamine 6-phosphate + Protein histidine (R08367, EC 2.7.1.-). Catalysed by N-acetylgalactosamine PTS system EIIA component: DNO_0703.
- L-Allothreonine <=> L-2-Amino-3-oxobutanoic acid. L-Allothreonine + NADP+ <=> L-2-Amino-3-oxobutanoic acid + NADPH + H+ (R10851, EC 1.1.1.381). Catalysed by 3-hydroxy acid dehydrogenase / malonic semialdehyde reductase: DNO_0503.
- (S)-2-Aminobutanoate <=> gamma-L-Glutamyl-L-2-aminobutyrate. ATP + L-Glutamate + (S)-2-Aminobutanoate <=> ADP + Orthophosphate + gamma-L-Glutamyl-L-2-aminobutyrate (R10993, EC 6.3.2.2). Catalysed by glutamate---cysteine ligase: gshA.
- gamma-L-Glutamyl-L-2-aminobutyrate <=> Ophthalmate. ATP + gamma-L-Glutamyl-L-2-aminobutyrate + Glycine <=> ADP + Orthophosphate + Ophthalmate (R10994, EC 6.3.2.3). Catalysed by glutathione synthase: gshB.
- H. pylori KDO2-lipid IVA <=> Stearoyl-KDO2-lipid IVA. Octadecanoyl-[acyl-carrier protein] + H. pylori KDO2-lipid IVA <=> Stearoyl-KDO2-lipid IVA + Acyl-carrier protein (R12193, EC 2.3.1.-). Catalysed by Kdo2-lipid IVA lauroyltransferase/acyltransferase: DNO_0998.
- Acyl-[acyl-carrier protein] <=> Acyl phosphate. Acyl-[acyl-carrier protein] + Orthophosphate <=> Acyl phosphate + Acyl-carrier protein (R12240, EC 2.3.1.274). Catalysed by phosphate acyltransferase: plsX (DNO_1206).
- Acyl-[acyl-carrier protein] + Malonyl-[acyl-carrier protein] <=> 3-Oxoacyl-[acyl-carrier protein] + CO2 + Acyl-carrier protein (R02768, EC 2.3.1.179, 2.3.1.41). Catalysed by 3-oxoacyl-[acyl-carrier-protein] synthase I: fabB; 3-oxoacyl-[acyl-carrier-protein] synthase II: fabF.

Other genes on the map:
- DNO_0098: hypothetical protein [K00424; EC 7.1.1.7]
- atpB (DNO_1148): ATP synthase F0, A subunit [K02108]
- atpF (DNO_1146): ATP synthase F0, B subunit [K02109]
- atpE (DNO_1147): ATP synthase F0, C subunit [K02110]
- atpA (DNO_1144): ATP synthase F1, alpha subunit [K02111; EC 7.1.2.2, 7.2.2.1]
- atpD (DNO_1142): ATP synthase F1, beta subunit [K02112; EC 7.1.2.2, 7.2.2.1]
- atpH (DNO_1145): ATP synthase F1, delta subunit [K02113]
- atpC (DNO_1141): ATP synthase F1, epsilon subunit [K02114]
- atpG (DNO_1143): ATP synthase F1, gamma subunit [K02115]
- DNO_1031: heptosyl transferase I [K02841; EC 2.4.99.23]
- DNO_0791: O-antigen ligase [K02847; EC 2.4.99.26]
- ftsI (DNO_0987): cell division protein FtsI [K03587; EC 3.4.16.4]
- ndh (DNO_0618): NADH dehydrogenase [K03885; EC 1.6.5.9]
- DNO_0570: penicillin-binding protein 1B [K05365; EC 2.4.99.28, 3.4.16.4]
- DNO_0964: penicillin-binding protein 2 [K05515; EC 3.4.16.4]
- DNO_0899: D-alanyl-D-alanine carboxypeptidase [K07258; EC 3.4.16.4]
- dacB (DNO_0129): D-alanyl-D-alanine carboxypeptidase C, S13 family [K07259; EC 3.4.16.4, 3.4.21.-]

Modules complete in this genome:
- Shikimate pathway, phosphoenolpyruvate + erythrose-4P => chorismate (M00022)
- Tetrahydrofolate biosynthesis, GTP => THF (M00126)
- Fumarate reductase, prokaryotes (M00150)
- C10-C20 isoprenoid biosynthesis, bacteria (M00364)
- De novo purine biosynthesis, PRPP + glutamine => IMP (M00048)
- beta-Oxidation, acyl-CoA synthesis (M00086)
- Cytochrome bd ubiquinol oxidase (M00153)
- Glycolysis, core module involving three-carbon compounds (M00002)
- PRPP biosynthesis, ribose-5P => PRPP (M00005)
- Pentose phosphate pathway, oxidative phase, glucose-6P => ribulose-5P (M00006)
- Glutathione biosynthesis, glutamate => glutathione (M00118)
- Coenzyme A biosynthesis, pantothenate => CoA (M00120)
- Heme biosynthesis, plants and bacteria, glutamate => heme (M00121)
- Glycine cleavage system (M00621)
- F-type ATPase, prokaryotes and chloroplasts (M00157)
- Phosphate acetyltransferase-acetate kinase pathway, acetyl-CoA => acetate (M00579)
- Fatty acid biosynthesis, initiation (M00082)
- Fatty acid biosynthesis, elongation (M00083)
- Pyruvate oxidation, pyruvate => acetyl-CoA (M00307)
- Phosphatidylethanolamine (PE) biosynthesis, PA => PS => PE (M00093)
- Lipoic acid biosynthesis, plants and bacteria, octanoyl-ACP => dihydrolipoyl-E2/H (M00881)
- UDP-GlcNAc biosynthesis, prokaryotes, Fru-6P => UDP-GlcNAc (M00909)
- UDP-MurNAc biosynthesis, Fru-6P => UDP-MurNAc (M00995)
- UDP-MurNAc biosynthesis, anhMurNAc => UDP-MurNAc (M00996)
- UDP-Galf biosynthesis, UDP-Glc => UDP-Galf (M01004)
